Klebsiella pneumoniae subsp. pneumoniae MGH 78578 (cnapy-org/metabolic-pathway-maps): Methylglyoxal Metabolism
Organism: Klebsiella pneumoniae subsp. pneumoniae MGH 78578
5 reactions and 8 genes.

1. Methylglyoxal synthase (MGSA), EC 4.2.3.3
   Dihydroxyacetone phosphate -> Methylglyoxal + Phosphate  (cytosol)
   Genes: mgsA

2. Aldose reductase (methylglyoxal) (ALR2), EC 1.1.1, 1.1.1.-
   H+ + Methylglyoxal + NADPH -> Acetol + NADP+  (cytosol)
   Genes: dkgB or yeaE or yghZ or dkgA

3. D-Lactaldehyde:NAD+ 1-oxidoreductase (LALDO2x), EC 1.1.1.78, 1.1.1.79
   H+ + Methylglyoxal + NADH -> D-Lactaldehyde + NAD+  (cytosol)
   Genes: gldA

4. Lactoylglutathione lyase (LGTHL), EC 4.4.1.5
   Reduced glutathione + Methylglyoxal -> (R)-S-Lactoylglutathione  (cytosol)
   Genes: gloA

5. Hydroxyacylglutathione hydrolase (GLYOX), EC 3.1.2.6
   H2O + (R)-S-Lactoylglutathione -> Reduced glutathione + H+ + D-Lactate  (cytosol)
   Genes: gloB

Genes: dkgB, yeaE, yghZ, dkgA, gloB, gldA, gloA, mgsA